iSF1195 (SBRG/bigg_models), a genome-scale metabolic model of an organism or community that the file does not name: subsystems with one or two reactions

Alternate Carbon metabolism
- 2,4-Dihydroxyhept-2-enedioate => Succinic semialdehyde + Pyruvate in the cytosol. 2,4-dihydroxyhept-2-ene-1,7-dioic acid aldolase (EC 4.1.2, 4.1.2.52), encoded by SF4379 and rhmA.

Transport Outer Membrane
- Salmochelin-S4-Fe-III [extracellular] + H+ [periplasm] => Salmochelin-S4-Fe-III [periplasm] + H+ [cytosol]. Salmochelin S4 Fe III transport via ton system extracellular, encoded by (SF0496) and (SF1255 and SF3050 and SF3051).

Histidine metabolism
- Urocanate + H2O => 4-Imidazolone-5-propanoate in the cytosol. UROCANH, no gene assigned. Closed in the default model.

Translation
- alpha-D-Ribose 5-phosphate + 2 H+ + Uracil => H2O + Pseudouridine 5-phosphate in the cytosol. Pseudouridylate synthase, encoded by SF2653.

Tyrosine metabolism
- H2O + 2-Oxohept-3-ene-1,7-dioate => 2,4-Dihydroxyhept-2-enedioate in the cytosol. 2-oxo-hept-3-ene-1,7-dioate hydratase (EC 4.2.1.-), encoded by SF4380.

Tryptophan metabolism
- L-Tryptophan + 2-Oxoglutarate <=> Indolepyruvate + L-Glutamate in the cytosol. Tryptophan transaminase (EC 2.6.1.27), encoded by SF4151 or SF4151.

Lysine Metabolism
- NAD+ + Piperideine + 2 H2O => NADH + 5-Aminopentanoate + H+ in the cytosol. Piperideine dehydrogenase (EC 1.5.1), encoded by SF3162.
- CoA + Glutarate + ATP => Phosphate + ADP + Glutaryl-CoA in the cytosol. Glutaryl-CoA synthetase (EC 6.2.1.6), encoded by SF0568.

Benzoate degradation
- CoA + 3-Oxoadipyl-CoA => Acetyl-CoA + Succinyl-CoA in the cytosol. 3-oxoadipyl-CoA thiolase (EC 2.3.1.16, 2.3.1.174), encoded by SF2854.

Tranpsort, Inner Membrane
- H+ [cytosol] + Indole [cytosol] => H+ [periplasm] + Indole [periplasm]. Indole transport via proton symport, irreversible (periplasm), encoded by SF3597 and SF0408.

purine metabolism
- dAMP + ATP <=> dADP + ADP in the cytosol. DAMPK, encoded by SF0419.

penicillin breakdown
- Penicillin G [extracellular] <=> Penicillin G [periplasm]. Penicillin transport via outer membrane porin, encoded by SF0289 or SF0926 or ompN or SF2299.
- 6 Aminopenicillanic acid [extracellular] <=> 6 Aminopenicillanic acid [periplasm]. 6 aminopenicillanic acid transport via outer membrane porin, encoded by SF0289 or SF0926 or ompN or SF2299.

Lipopolysaccharide Biosynthesis Recycling
- 1' Phosphoethanolamin lipidIVa + periplasmic lipid A binding protein => 1' Phosphoethanolamin lipidIVa in the periplasm. Phosphoethanolamine lipid IVa transport via vector periplasm to extracellular, encoded by (SF3241 and SF4228 and SF4227) or (SF3241 and SF4228 and SF4227 and SF3239).
- 1' Phosphoethanolamin lipidIVa [periplasm] => periplasmic lipid A binding protein [periplasm] + 1' Phosphoethanolamin lipidIVa [extracellular]. Phosphoethanolamine lipid IVa transport via vector periplasm to extracellular, encoded by SF0051 and SF0640.